Peptidoglycan biosynthesis - Chlamydia trachomatis L2b/CV204
KEGG pathway ctrv00550
Organism: Chlamydia trachomatis L2b/CV204 (Prokaryotes > Bacteria > Chlamydiota > Chlamydia)
Genes are placed on KEGG's reference pathway by orthology. The organism may not use every step.
Class: Metabolism > Glycan biosynthesis and metabolism

Reactions
UDP-N-acetyl-alpha-D-glucosamine => UDP-N-acetyl-3-(1-carboxyvinyl)-D-glucosamine. Phosphoenolpyruvate + UDP-N-acetyl-alpha-D-glucosamine <=> UDP-N-acetyl-3-(1-carboxyvinyl)-D-glucosamine + Orthophosphate (R00660, EC 2.5.1.7). Catalysed by UDP-N-acetylglucosamine 1-carboxyvinyltransferase: L2BCV204_00474.
UDP-N-acetyl-3-(1-carboxyvinyl)-D-glucosamine => UDP-N-acetylmuramate. UDP-N-acetylmuramate + NAD+ <=> UDP-N-acetyl-3-(1-carboxyvinyl)-D-glucosamine + NADH + H+ (R03191, EC 1.3.1.98). Catalysed by UDP-N-acetylmuramate dehydrogenase: L2BCV204_00884.
UDP-N-acetylmuramoyl-L-alanine => UDP-N-acetylmuramoyl-L-alanyl-D-glutamate. ATP + UDP-N-acetylmuramoyl-L-alanine + D-Glutamate <=> ADP + Orthophosphate + UDP-N-acetylmuramoyl-L-alanyl-D-glutamate (R02783, EC 6.3.2.9). Catalysed by UDP-N-acetylmuramoylalanine--D-glutamate ligase: L2BCV204_00806.
UDP-N-acetylmuramoyl-L-alanyl-gamma-D-glutamyl-L-lysine + D-Alanyl-D-alanine => UDPMurNAc(oyl-L-Ala-D-gamma-Glu-L-Lys-D-Ala-D-Ala). ATP + UDP-N-acetylmuramoyl-L-alanyl-gamma-D-glutamyl-L-lysine + D-Alanyl-D-alanine <=> ADP + Orthophosphate + UDPMurNAc(oyl-L-Ala-D-gamma-Glu-L-Lys-D-Ala-D-Ala) (R04573, EC 6.3.2.10). Catalysed by UDP-N-acetylmuramoyl-tripeptide--D-alanyl-D-alanine ligase: L2BCV204_00804.
UDPMurNAc(oyl-L-Ala-D-gamma-Glu-L-Lys-D-Ala-D-Ala) + di-trans,poly-cis-Undecaprenyl phosphate => MurAc(oyl-L-Ala-D-gamma-Glu-L-Lys-D-Ala-D-Ala)-diphospho-undecaprenol. UDPMurNAc(oyl-L-Ala-D-gamma-Glu-L-Lys-D-Ala-D-Ala) + di-trans,poly-cis-Undecaprenyl phosphate <=> UMP + MurAc(oyl-L-Ala-D-gamma-Glu-L-Lys-D-Ala-D-Ala)-diphospho-undecaprenol (R05629, EC 2.7.8.13). Catalysed by phospho-N-acetylmuramoyl-pentapeptide-transferase: L2BCV204_00805.
MurAc(oyl-L-Ala-D-gamma-Glu-L-Lys-D-Ala-D-Ala)-diphospho-undecaprenol => Undecaprenyl-diphospho-N-acetylmuramoyl-(N-acetylglucosamine)-L-alanyl-gamma-D-glutamyl-L-lysyl-D-alanyl-D-alanine. MurAc(oyl-L-Ala-D-gamma-Glu-L-Lys-D-Ala-D-Ala)-diphospho-undecaprenol + UDP-N-acetyl-alpha-D-glucosamine <=> Undecaprenyl-diphospho-N-acetylmuramoyl-(N-acetylglucosamine)-L-alanyl-gamma-D-glutamyl-L-lysyl-D-alanyl-D-alanine + UDP (R05662, EC 2.4.1.227). Catalysed by UDP-N-acetylglucosamine--N-acetylmuramyl-(pentapeptide) pyrophosphoryl-undecaprenol N-acetylglucosamine transferase: L2BCV204_00809.
UDP-N-acetylmuramoyl-L-alanyl-D-glutamate => UDP-N-acetylmuramoyl-L-alanyl-gamma-D-glutamyl-meso-2,6-diaminopimelate. ATP + UDP-N-acetylmuramoyl-L-alanyl-D-glutamate + meso-2,6-Diaminoheptanedioate <=> ADP + Orthophosphate + UDP-N-acetylmuramoyl-L-alanyl-gamma-D-glutamyl-meso-2,6-diaminopimelate (R02788, EC 6.3.2.13). Catalysed by UDP-N-acetylmuramoyl-L-alanyl-D-glutamate--2,6-diaminopimelate ligase: L2BCV204_00274.
UDP-N-acetylmuramoyl-L-alanyl-gamma-D-glutamyl-meso-2,6-diaminopimelate + D-Alanyl-D-alanine => UDP-N-acetylmuramoyl-L-alanyl-D-glutamyl-6-carboxy-L-lysyl-D-alanyl-D-alanine. ATP + UDP-N-acetylmuramoyl-L-alanyl-gamma-D-glutamyl-meso-2,6-diaminopimelate + D-Alanyl-D-alanine <=> ADP + Orthophosphate + UDP-N-acetylmuramoyl-L-alanyl-D-glutamyl-6-carboxy-L-lysyl-D-alanyl-D-alanine (R04617, EC 6.3.2.10). Catalysed by UDP-N-acetylmuramoyl-tripeptide--D-alanyl-D-alanine ligase: L2BCV204_00804.
UDP-N-acetylmuramoyl-L-alanyl-D-glutamyl-6-carboxy-L-lysyl-D-alanyl-D-alanine + di-trans,poly-cis-Undecaprenyl phosphate => Undecaprenyl-diphospho-N-acetylmuramoyl-L-alanyl-D-glutamyl-meso-2,6-diaminopimeloyl-D-alanyl-D-alanine. UDP-N-acetylmuramoyl-L-alanyl-D-glutamyl-6-carboxy-L-lysyl-D-alanyl-D-alanine + di-trans,poly-cis-Undecaprenyl phosphate <=> UMP + Undecaprenyl-diphospho-N-acetylmuramoyl-L-alanyl-D-glutamyl-meso-2,6-diaminopimeloyl-D-alanyl-D-alanine (R05630, EC 2.7.8.13). Catalysed by phospho-N-acetylmuramoyl-pentapeptide-transferase: L2BCV204_00805.
Undecaprenyl-diphospho-N-acetylmuramoyl-L-alanyl-D-glutamyl-meso-2,6-diaminopimeloyl-D-alanyl-D-alanine => Undecaprenyl-diphospho-N-acetylmuramoyl-(N-acetylglucosamine)-L-alanyl-D-glutamyl-meso-2,6-diaminopimeloyl-D-alanyl-D-alanine. Undecaprenyl-diphospho-N-acetylmuramoyl-L-alanyl-D-glutamyl-meso-2,6-diaminopimeloyl-D-alanyl-D-alanine + UDP-N-acetyl-alpha-D-glucosamine <=> Undecaprenyl-diphospho-N-acetylmuramoyl-(N-acetylglucosamine)-L-alanyl-D-glutamyl-meso-2,6-diaminopimeloyl-D-alanyl-D-alanine + UDP (R05032, EC 2.4.1.227). Catalysed by UDP-N-acetylglucosamine--N-acetylmuramyl-(pentapeptide) pyrophosphoryl-undecaprenol N-acetylglucosamine transferase: L2BCV204_00809.
UDP-N-acetyl-3-(1-carboxyvinyl)-D-glucosamine => UDP-N-acetylmuramate. UDP-N-acetylmuramate + NADP+ <=> UDP-N-acetyl-3-(1-carboxyvinyl)-D-glucosamine + NADPH + H+ (R03192, EC 1.3.1.98). Catalysed by UDP-N-acetylmuramate dehydrogenase: L2BCV204_00884.
D-Alanine <=> D-Alanyl-D-alanine. ATP + 2 D-Alanine <=> ADP + Orthophosphate + D-Alanyl-D-alanine (R01150, EC 6.3.2.4). Catalysed by D-alanine-D-alanine ligase: L2BCV204_00810.
trans,trans-Farnesyl diphosphate => di-trans,poly-cis-Undecaprenyl diphosphate. trans,trans-Farnesyl diphosphate + 8 Isopentenyl diphosphate <=> di-trans,poly-cis-Undecaprenyl diphosphate + 8 Diphosphate (R06447, EC 2.5.1.31). Catalysed by undecaprenyl diphosphate synthase: L2BCV204_00469.

Other genes on the map
L2BCV204_00808: cell wall shape-determining protein [K03588; EC 2.4.99.28]
L2BCV204_00766: cell wall shape-determining protein [K05837; EC 2.4.99.28]
L2BCV204_00275: peptidoglycan synthase FtsI [K03587; EC 3.4.16.4]
L2BCV204_00578: D-alanyl-D-alanine carboxypeptidase fraction C [K07258; EC 3.4.16.4]
